One subsystem of BiGGr 562_58369, a genome-scale metabolic model of Escherichia coli (genome 562.58369): 365 reactions and 283 genes (part 1 of 3).
The model file names no subsystems; reactions are grouped by the subsystem or pathway that their identifiers have in BiGG, VMH, KEGG or MetaCyc, so a group may be only a fragment of its pathway.

1. sucrose transport via PEP:Pyr  (periplasm)
   phosphonatoenolpyruvate [cytosol] + sucrose [periplasm] -> pyruvate [cytosol] + sucrose 6(F)-phosphate(2-) [cytosol]
   Genes: BOGFCJGL_01450 and BOGFCJGL_01452 and BOGFCJGL_01451 and BOGFCJGL_01439

2. pyruvate reversible transport via proton symport (periplasm)
   hydron [periplasm] + pyruvate [periplasm] <-> hydron [cytosol] + pyruvate [cytosol]

3. 2-oxoglutarate reversible transport via symport (periplasm)
   2-oxoglutarate(2-) [periplasm] + hydron [periplasm] <-> 2-oxoglutarate(2-) [cytosol] + hydron [cytosol]
   Genes: BOGFCJGL_01267

4. L-tryptophan reversible transport via proton symport (periplasm)
   hydron [periplasm] + L-tryptophan zwitterion [periplasm] <-> hydron [cytosol] + L-tryptophan zwitterion [cytosol]
   Genes: BOGFCJGL_00552 or BOGFCJGL_03372 or BOGFCJGL_04269

5. L-tyrosine reversible transport via proton symport (periplasm)
   hydron [periplasm] + L-tyrosine [periplasm] <-> hydron [cytosol] + L-tyrosine [cytosol]
   Genes: BOGFCJGL_02017 or BOGFCJGL_04269

6. L-arabinose transport via proton symport (periplasm)
   aldehydo-L-arabinose [periplasm] + hydron [periplasm] <-> aldehydo-L-arabinose [cytosol] + hydron [cytosol]
   Genes: BOGFCJGL_01015

7. L-arabinose transport via proton antiport (periplasm)
   aldehydo-L-arabinose [cytosol] + hydron [periplasm] -> aldehydo-L-arabinose [periplasm] + hydron [cytosol]
   Genes: BOGFCJGL_02419

8. L-arabinose transport via ABC system (periplasm), EC 3.6.3.17
   aldehydo-L-arabinose [periplasm] + ATP(4-) [cytosol] + H2O [cytosol] -> ADP(3-) [cytosol] + aldehydo-L-arabinose [cytosol] + hydron [cytosol] + phosphate [cytosol]
   Genes: BOGFCJGL_02025 and BOGFCJGL_02023 and BOGFCJGL_02024

9. adenine transport via proton symport (reversible) (periplasm)
   adenine [periplasm] + hydron [periplasm] <-> adenine [cytosol] + hydron [cytosol]
   Genes: BOGFCJGL_00040 or BOGFCJGL_03377 or BOGFCJGL_03320

10. allantoin transport in via proton symport (periplasm)
   1-(5-hydroxy-2-oxo-2,3-dihydroimidazol-4-yl)urea [periplasm] + hydron [periplasm] <-> 1-(5-hydroxy-2-oxo-2,3-dihydroimidazol-4-yl)urea [cytosol] + hydron [cytosol]
   Genes: BOGFCJGL_04747

11. L-asparagine reversible transport via proton symport (periplasm)
   L-asparagine [periplasm] + hydron [periplasm] <-> L-asparagine [cytosol] + hydron [cytosol]
   Genes: BOGFCJGL_02501

12. L-fucose transport via proton symport (periplasm)
   alpha-L-fucose [periplasm] + hydron [periplasm] <-> alpha-L-fucose [cytosol] + hydron [cytosol]
   Genes: BOGFCJGL_01055

13. D-galactarte transport via proton symport, reversible (periplasm)
   galactarate(2-) [periplasm] + hydron [periplasm] <-> galactarate(2-) [cytosol] + hydron [cytosol]
   Genes: BOGFCJGL_01067 or BOGFCJGL_00589

14. acetate reversible transport via proton symport (periplasm)
   acetate [periplasm] + hydron [periplasm] <-> acetate [cytosol] + hydron [cytosol]
   Genes: BOGFCJGL_04168

15. 2-dehydro-3-deoxy-D-gluconate transport via proton symport, reversible (periplasm)
   2-dehydro-3-deoxy-D-gluconate [periplasm] + hydron [periplasm] <-> 2-dehydro-3-deoxy-D-gluconate [cytosol] + hydron [cytosol]
   Genes: BOGFCJGL_03587

16. L-carnitine outward transport (H+ antiport)
   (R)-carnitine [periplasm] + hydron [periplasm] <-> (R)-carnitine [cytosol] + hydron [cytosol]
   Genes: BOGFCJGL_03795

17. D-carnitine outward transport (H+ antiport)
   (S)-carnitine [periplasm] + hydron [periplasm] <-> (S)-carnitine [cytosol] + hydron [cytosol]
   Genes: BOGFCJGL_03795

18. L-carnitine/D-carnitine antiporter (periplasm)
   (S)-carnitine [cytosol] + (R)-carnitine [periplasm] -> (S)-carnitine [periplasm] + (R)-carnitine [cytosol]
   Genes: BOGFCJGL_04197

19. D-carnitine transport via ABC system (periplasm)
   ATP(4-) [cytosol] + (S)-carnitine [periplasm] + H2O [cytosol] -> ADP(3-) [cytosol] + (S)-carnitine [cytosol] + hydron [cytosol] + phosphate [cytosol]
   Genes: BOGFCJGL_01178 and BOGFCJGL_01180 and BOGFCJGL_01179

20. cronobetaine outward transport (H+ antiport)
   (E)-4-(trimethylammonio)but-2-enoate [periplasm] + hydron [periplasm] <-> (E)-4-(trimethylammonio)but-2-enoate [cytosol] + hydron [cytosol]
   Genes: BOGFCJGL_03795

21. phenylacetaldehyde reversible transport via proton symport (periplasm)
   hydron [periplasm] + phenylacetaldehyde [periplasm] <-> hydron [cytosol] + phenylacetaldehyde [cytosol]

22. L-lactate reversible transport via proton symport (periplasm)
   hydron [periplasm] + (S)-lactate [periplasm] <-> hydron [cytosol] + (S)-lactate [cytosol]
   Genes: BOGFCJGL_00089 or BOGFCJGL_00730

23. Indole transport via proton symport, irreversible (periplasm)
   hydron [cytosol] + 3H-indole [cytosol] -> hydron [periplasm] + 3H-indole [periplasm]
   Genes: (BOGFCJGL_00455 and BOGFCJGL_00456) and BOGFCJGL_00669

24. succinate transport via proton symport (2 H) (periplasm)
   2 hydron [periplasm] + succinate(2-) [periplasm] -> 2 hydron [cytosol] + succinate(2-) [cytosol]
   Genes: BOGFCJGL_00177 or BOGFCJGL_04168

25. L-proline reversible transport via proton symport (periplasm)
   hydron [periplasm] + L-proline [periplasm] <-> hydron [cytosol] + L-proline [cytosol]
   Genes: BOGFCJGL_03795 or BOGFCJGL_04634

26. D-fructuronate transport via proton symport, reversible (periplasm)
   D-fructofuranuronate [periplasm] + hydron [periplasm] <-> D-fructofuranuronate [cytosol] + hydron [cytosol]
   Genes: BOGFCJGL_04067

27. D-glycerate transport via proton symport, reversible (periplasm)
   D-glycerate [periplasm] + hydron [periplasm] <-> D-glycerate [cytosol] + hydron [cytosol]
   Genes: BOGFCJGL_00589 or BOGFCJGL_01067

28. L-glutamate transport via proton symport, reversible (periplasm)
   L-glutamate(1-) [periplasm] + hydron [periplasm] <-> L-glutamate(1-) [cytosol] + hydron [cytosol]
   Genes: BOGFCJGL_03766

29. 4-aminobutyrate/glutamate antiport (periplasm)
   gamma-aminobutyric acid [cytosol] + L-glutamate(1-) [periplasm] <-> gamma-aminobutyric acid [periplasm] + L-glutamate(1-) [cytosol]
   Genes: BOGFCJGL_02457

30. 4-aminobutyrate transport in via proton symport (periplasm)
   gamma-aminobutyric acid [periplasm] + hydron [periplasm] -> gamma-aminobutyric acid [cytosol] + hydron [cytosol]
   Genes: BOGFCJGL_01194

31. 3-hydroxycinnamic acid transport via proton symport, reversible (periplasm)
   trans-3-coumarate [periplasm] + hydron [periplasm] <-> trans-3-coumarate [cytosol] + hydron [cytosol]
   Genes: BOGFCJGL_04590

32. L-histidine reversible transport via proton symport (periplasm)
   hydron [periplasm] + L-histidine zwitterion [periplasm] <-> hydron [cytosol] + L-histidine zwitterion [cytosol]
   Genes: BOGFCJGL_04269

33. D-galacturonate transport via proton symport, reversible (periplasm)
   aldehydo-D-galacturonate [periplasm] + hydron [periplasm] <-> aldehydo-D-galacturonate [cytosol] + hydron [cytosol]
   Genes: BOGFCJGL_00619

34. D-gluconate transport via proton symport, reversible (periplasm)
   D-gluconate [periplasm] + hydron [periplasm] <-> D-gluconate [cytosol] + hydron [cytosol]
   Genes: BOGFCJGL_04067 or BOGFCJGL_00301 or BOGFCJGL_00324

35. D-glucarate transport via proton symport, reversible (periplasm)
   D-glucarate(2-) [periplasm] + hydron [periplasm] <-> D-glucarate(2-) [cytosol] + hydron [cytosol]
   Genes: BOGFCJGL_00589 or BOGFCJGL_01067

36. 3-phenylpropionate transport via proton symport, reversible (periplasm)
   hydron [periplasm] + 3-phenylpropionate [periplasm] <-> hydron [cytosol] + 3-phenylpropionate [cytosol]
   Genes: BOGFCJGL_01318

37. D-glucuronate transport via proton symport, reversible (periplasm)
   D-glucopyranuronate [periplasm] + hydron [periplasm] <-> D-glucopyranuronate [cytosol] + hydron [cytosol]
   Genes: BOGFCJGL_03587 or BOGFCJGL_00619

38. glycolate transport via proton symport, reversible (periplasm)
   glycolate [periplasm] + hydron [periplasm] <-> glycolate [cytosol] + hydron [cytosol]
   Genes: BOGFCJGL_00089 or BOGFCJGL_00730

39. 3-(3-hydroxyphenyl)propionate transport via proton symport, reversible (periplasm)
   3-(3-hydroxyphenyl)propanoate [periplasm] + hydron [periplasm] <-> 3-(3-hydroxyphenyl)propanoate [cytosol] + hydron [cytosol]
   Genes: BOGFCJGL_04590

40. D-lactate transport via proton symport (periplasm)
   hydron [periplasm] + (R)-lactate [periplasm] <-> hydron [cytosol] + (R)-lactate [cytosol]
   Genes: BOGFCJGL_00089 or BOGFCJGL_00730

41. L-phenylalanine reversible transport via proton symport (periplasm)
   hydron [periplasm] + L-phenylalanine zwitterion [periplasm] <-> hydron [cytosol] + L-phenylalanine zwitterion [cytosol]
   Genes: BOGFCJGL_04811 or BOGFCJGL_04269

42. 5-Methylthio-D-ribose transport via proton symport (periplasm)
   S-methyl-5-thio-D-ribofuranose [cytosol] + hydron [cytosol] -> S-methyl-5-thio-D-ribofuranose [periplasm] + hydron [periplasm]

43. thymidine transport in via proton symport (periplasm)
   hydron [periplasm] + thymidine [periplasm] -> hydron [cytosol] + thymidine [cytosol]
   Genes: BOGFCJGL_00879 or BOGFCJGL_01470

44. 3-hydroxypropionate transport via proton symport (periplasm)
   3-hydroxypropionate [cytosol] + hydron [cytosol] -> 3-hydroxypropionate [periplasm] + hydron [periplasm]

45. D-xylose transport in via proton symport (periplasm)
   hydron [periplasm] + D-xylopyranose [periplasm] -> hydron [cytosol] + D-xylopyranose [cytosol]
   Genes: BOGFCJGL_03720

46. p-aminobenzoyl glutamate:H+ symporter
   N-(4-aminobenzoyl)-L-glutamate [periplasm] + hydron [periplasm] <-> N-(4-aminobenzoyl)-L-glutamate [cytosol] + hydron [cytosol]
   Genes: BOGFCJGL_02653

47. thymidine transport in via proton symport (periplasm)
   hydron [periplasm] + thymidine [periplasm] <-> hydron [cytosol] + thymidine [cytosol]
   Genes: GAP

48. Xanthosine transport via proton symport (periplasm)
   hydron [periplasm] + xanthosine [periplasm] <-> hydron [cytosol] + xanthosine [cytosol]
   Genes: GAP

49. acetoacetate transport via proton symport  (periplasm)
   acetoacetate [periplasm] + hydron [periplasm] <-> acetoacetate [cytosol] + hydron [cytosol]
   Genes: GAP

50. adenosine transport in via proton symport (periplasm)
   adenosine [periplasm] + hydron [periplasm] <-> adenosine [cytosol] + hydron [cytosol]
   Genes: GAP

51. cytidine transport in via proton symport (periplasm)
   cytidine [periplasm] + hydron [periplasm] <-> cytidine [cytosol] + hydron [cytosol]
   Genes: GAP

52. Butyrate transport via proton symport, reversible (periplasm)
   butyrate [periplasm] + hydron [periplasm] <-> butyrate [cytosol] + hydron [cytosol]
   Genes: GAP

53. L-idonate transport via proton symport, reversible (periplasm), EC 3.6.3
   hydron [periplasm] + L-idonate [periplasm] <-> hydron [cytosol] + L-idonate [cytosol]
   Genes: GAP

54. hexanoate transport via proton symport, reversible (periplasm)
   hydron [periplasm] + hexanoate [periplasm] <-> hydron [cytosol] + hexanoate [cytosol]
   Genes: GAP

55. 5-Dehydro-D-gluconate transport via proton symport, reversible (periplasm)
   5-dehydro-D-gluconate [periplasm] + hydron [periplasm] <-> 5-dehydro-D-gluconate [cytosol] + hydron [cytosol]
   Genes: GAP

56. L-xylulose transport in via proton symport (periplasm)
   hydron [periplasm] + L-xylulose [periplasm] -> hydron [cytosol] + L-xylulose [cytosol]
   Genes: BOGFCJGL_00118 and BOGFCJGL_00117 and BOGFCJGL_00116

57. N-acetylneuraminate proton symport (periplasm)
   N-acetyl-beta-neuraminate [periplasm] + hydron [periplasm] -> N-acetyl-beta-neuraminate [cytosol] + hydron [cytosol]
   Genes: BOGFCJGL_00495

58. adenosine transport in via proton symport (periplasm)
   adenosine [periplasm] + hydron [periplasm] -> adenosine [cytosol] + hydron [cytosol]
   Genes: BOGFCJGL_00879 or BOGFCJGL_01470

59. L-aspartate transport in via proton symport (periplasm)
   L-aspartate(1-) [periplasm] + hydron [periplasm] -> L-aspartate(1-) [cytosol] + hydron [cytosol]
   Genes: BOGFCJGL_03766

60. succinate:aspartate antiporter (periplasm)
   L-aspartate(1-) [periplasm] + succinate(2-) [cytosol] <-> L-aspartate(1-) [cytosol] + succinate(2-) [periplasm]
   Genes: BOGFCJGL_03906 or BOGFCJGL_03809 or BOGFCJGL_04860

61. L-aspartate uptake via facillitated diffusion
   L-aspartate(1-) [periplasm] <-> L-aspartate(1-) [cytosol]
   Genes: BOGFCJGL_02872

62. succinate:fumarate antiporter (periplasm)
   fumarate(2-) [periplasm] + succinate(2-) [cytosol] <-> fumarate(2-) [cytosol] + succinate(2-) [periplasm]
   Genes: BOGFCJGL_03809 or BOGFCJGL_04860 or BOGFCJGL_03906

63. fumarate transport via diffusion in (periplasm)
   fumarate(2-) [periplasm] <-> fumarate(2-) [cytosol]
   Genes: BOGFCJGL_02872

64. Tartrate/succinate antiporter (periplasm)
   succinate(2-) [cytosol] + L-tartrate(2-) [periplasm] <-> succinate(2-) [periplasm] + L-tartrate(2-) [cytosol]
   Genes: BOGFCJGL_00647

65. Succintate transport via proton symport (3 H) (periplasm)
   3 hydron [periplasm] + succinate(2-) [periplasm] -> 3 hydron [cytosol] + succinate(2-) [cytosol]
   Genes: BOGFCJGL_03809 or BOGFCJGL_03906

66. Citrate transport via succinate antiport (periplasm)
   citrate(3-) [periplasm] + succinate(2-) [cytosol] -> citrate(3-) [cytosol] + succinate(2-) [periplasm]
   Genes: BOGFCJGL_04851

67. citrate transport out via proton antiport (periplasm)
   citrate(3-) [cytosol] + hydron [periplasm] -> citrate(3-) [periplasm] + hydron [cytosol]

68. succinate:malate antiporter (periplasm)
   (S)-malate(2-) [periplasm] + succinate(2-) [cytosol] <-> (S)-malate(2-) [cytosol] + succinate(2-) [periplasm]
   Genes: BOGFCJGL_03906 or BOGFCJGL_03809 or BOGFCJGL_04860

69. L-malate transport out via proton antiport (periplasm)
   hydron [periplasm] + (S)-malate(2-) [cytosol] -> hydron [cytosol] + (S)-malate(2-) [periplasm]

70. Malate transport via proton symport (2 H) (periplasm)
   2 hydron [periplasm] + (S)-malate(2-) [periplasm] -> 2 hydron [cytosol] + (S)-malate(2-) [cytosol]
   Genes: BOGFCJGL_00177

71. Malate transport via proton symport (3 H) (periplasm)
   3 hydron [periplasm] + (S)-malate(2-) [periplasm] -> 3 hydron [cytosol] + (S)-malate(2-) [cytosol]
   Genes: BOGFCJGL_03809 or BOGFCJGL_03906

72. succinate:D-tartrate antiporter (periplasm)
   succinate(2-) [cytosol] + D-tartrate(2-) [periplasm] <-> succinate(2-) [periplasm] + D-tartrate(2-) [cytosol]
   Genes: BOGFCJGL_03809

73. succinate transport via diffusion in (periplasm)
   succinate(2-) [periplasm] <-> succinate(2-) [cytosol]
   Genes: BOGFCJGL_02872

74. Aspartate transport via proton symport (2 H) (periplasm)
   L-aspartate(1-) [periplasm] + 2 hydron [periplasm] -> L-aspartate(1-) [cytosol] + 2 hydron [cytosol]
   Genes: BOGFCJGL_00177

75. L-asparate transport via proton symport (3 H) (periplasm)
   L-aspartate(1-) [periplasm] + 3 hydron [periplasm] -> L-aspartate(1-) [cytosol] + 3 hydron [cytosol]
   Genes: BOGFCJGL_03906 or BOGFCJGL_03809

76. deoxyguanosine transport in via proton symport (periplasm)
   2'-deoxyguanosine [periplasm] + hydron [periplasm] -> 2'-deoxyguanosine [cytosol] + hydron [cytosol]
   Genes: BOGFCJGL_00879

77. deoxyinosine transport in via proton symport (periplasm)
   2'-deoxyinosine [periplasm] + hydron [periplasm] -> 2'-deoxyinosine [cytosol] + hydron [cytosol]
   Genes: BOGFCJGL_00879

78. deoxyuridine transport in via proton symport (periplasm)
   2'-deoxyuridine [periplasm] + hydron [periplasm] -> 2'-deoxyuridine [cytosol] + hydron [cytosol]
   Genes: BOGFCJGL_01470 or BOGFCJGL_00879

79. D-galactose transport in via proton symport (periplasm)
   alpha-D-galactose [periplasm] + hydron [periplasm] -> alpha-D-galactose [cytosol] + hydron [cytosol]
   Genes: BOGFCJGL_00903

80. Fumarate transport via proton symport (2 H) (periplasm)
   fumarate(2-) [periplasm] + 2 hydron [periplasm] -> fumarate(2-) [cytosol] + 2 hydron [cytosol]
   Genes: BOGFCJGL_00177

81. Fumarate transport via proton symport (3 H) (periplasm)
   fumarate(2-) [periplasm] + 3 hydron [periplasm] -> fumarate(2-) [cytosol] + 3 hydron [cytosol]
   Genes: BOGFCJGL_03906 or BOGFCJGL_03809 or BOGFCJGL_04860

82. cytosine transport in via proton symport (periplasm)
   cytosine [periplasm] + hydron [periplasm] -> cytosine [cytosol] + hydron [cytosol]
   Genes: BOGFCJGL_04572

83. Cyanate transport via proton symport (periplasm)
   cyanate [periplasm] + hydron [periplasm] -> cyanate [cytosol] + hydron [cytosol]
   Genes: BOGFCJGL_04577

84. cytidine transport in via proton symport (periplasm)
   cytidine [periplasm] + hydron [periplasm] -> cytidine [cytosol] + hydron [cytosol]
   Genes: BOGFCJGL_01470 or BOGFCJGL_00879

85. deoxyadenosine transport in via proton symport (periplasm)
   2'-deoxyadenosine [periplasm] + hydron [periplasm] -> 2'-deoxyadenosine [cytosol] + hydron [cytosol]
   Genes: BOGFCJGL_01470 or BOGFCJGL_00879

86. deoxycytidine transport in via proton symport (periplasm)
   2'-deoxycytidine [periplasm] + hydron [periplasm] -> 2'-deoxycytidine [cytosol] + hydron [cytosol]
   Genes: BOGFCJGL_01470 or BOGFCJGL_00879

87. Lysine/Cadaverine antiporter (periplasm)
   cadaverine(2+) [cytosol] + hydron [periplasm] + L-lysinium(1+) [periplasm] -> cadaverine(2+) [periplasm] + hydron [cytosol] + L-lysinium(1+) [cytosol]
   Genes: BOGFCJGL_03819

88. L-lysine transport out via proton antiport (cytoplasm to periplasm)
   hydron [periplasm] + L-lysinium(1+) [cytosol] -> hydron [cytosol] + L-lysinium(1+) [periplasm]
   Genes: BOGFCJGL_00927 or BOGFCJGL_05107

89. L-lysine transport via ABC system (periplasm), EC 3.6.3.21
   ATP(4-) [cytosol] + H2O [cytosol] + L-lysinium(1+) [periplasm] -> ADP(3-) [cytosol] + hydron [cytosol] + L-lysinium(1+) [cytosol] + phosphate [cytosol]
   Genes: BOGFCJGL_01589 and BOGFCJGL_01591 and BOGFCJGL_01587 and BOGFCJGL_01590

90. L-lysine transport in via proton symport (periplasm)
   hydron [periplasm] + L-lysinium(1+) [periplasm] -> hydron [cytosol] + L-lysinium(1+) [cytosol]
   Genes: BOGFCJGL_01735

91. enterochelin transport (secretion)
   enterobactin [cytosol] + hydron [periplasm] -> enterobactin [periplasm] + hydron [cytosol]
   Genes: BOGFCJGL_04828

92. putrescine transport in via proton symport
   hydron [periplasm] + 1,4-butanediammonium [periplasm] -> hydron [cytosol] + 1,4-butanediammonium [cytosol]
   Genes: BOGFCJGL_04921 or BOGFCJGL_02693 or BOGFCJGL_01872

93. putrescine/ornithine antiporter (periplasm)
   L-ornithinium(1+) [cytosol] + 1,4-butanediammonium [periplasm] <-> L-ornithinium(1+) [periplasm] + 1,4-butanediammonium [cytosol]
   Genes: BOGFCJGL_04921

94. ornithine transport via ABC system (periplasm), EC 3.6.3.21
   ATP(4-) [cytosol] + H2O [cytosol] + L-ornithinium(1+) [periplasm] -> ADP(3-) [cytosol] + hydron [cytosol] + L-ornithinium(1+) [cytosol] + phosphate [cytosol]
   Genes: BOGFCJGL_01590 and BOGFCJGL_01589 and BOGFCJGL_01591 and BOGFCJGL_01587

95. arginine/ornithine antiporter (periplasm)
   L-argininium(1+) [periplasm] + L-ornithinium(1+) [cytosol] <-> L-argininium(1+) [cytosol] + L-ornithinium(1+) [periplasm]
   Genes: BOGFCJGL_02325

96. Arginine/agmatine antiport (periplasm)
   agmatinium(2+) [cytosol] + L-argininium(1+) [periplasm] <-> agmatinium(2+) [periplasm] + L-argininium(1+) [cytosol]
   Genes: BOGFCJGL_03800

97. L-arginine transport out via proton antiport (cytoplasm to periplasm)
   L-argininium(1+) [cytosol] + hydron [periplasm] -> L-argininium(1+) [periplasm] + hydron [cytosol]
   Genes: BOGFCJGL_00927

98. L-arginine transport via ABC system (periplasm), EC 3.6.3.21
   L-argininium(1+) [periplasm] + ATP(4-) [cytosol] + H2O [cytosol] -> ADP(3-) [cytosol] + L-argininium(1+) [cytosol] + hydron [cytosol] + phosphate [cytosol]
   Genes: (BOGFCJGL_01589 and BOGFCJGL_01591 and BOGFCJGL_01587 and BOGFCJGL_01590) or (BOGFCJGL_05097 and BOGFCJGL_05093 and BOGFCJGL_05096 and BOGFCJGL_05095 and BOGFCJGL_05094)

99. Lipoate transport via proton symport (periplasm)
   hydron [periplasm] + (R)-lipoic acid [periplasm] -> hydron [cytosol] + (R)-lipoic acid [cytosol]

100. shikimate transport in via proton symport (periplasm)
   hydron [periplasm] + shikimate [periplasm] -> hydron [cytosol] + shikimate [cytosol]
   Genes: BOGFCJGL_01922

101. melibiose transport in via symport (periplasm)
   hydron [periplasm] + melibiose [periplasm] -> hydron [cytosol] + melibiose [cytosol]
   Genes: BOGFCJGL_03806 or BOGFCJGL_04580

102. melibiose transport in via antiport (periplasm)
   hydron [periplasm] + melibiose [cytosol] -> hydron [cytosol] + melibiose [periplasm]
   Genes: BOGFCJGL_02419

103. L-rhamnose transport via proton symport (periplasm)
   hydron [periplasm] + L-rhamnopyranose [periplasm] -> hydron [cytosol] + L-rhamnopyranose [cytosol]
   Genes: BOGFCJGL_03585

104. inosine transport in via proton symport (periplasm)
   hydron [periplasm] + inosine [periplasm] -> hydron [cytosol] + inosine [cytosol]
   Genes: BOGFCJGL_00879 or BOGFCJGL_01470

105. inosine transport out via proton antiport (perisplasm)
   hydron [periplasm] + inosine [cytosol] -> hydron [cytosol] + inosine [periplasm]
   Genes: BOGFCJGL_03316

106. L-Lyxose transport via proton symport (periplasm)
   hydron [periplasm] + L-lyxopyranose [periplasm] -> hydron [cytosol] + L-lyxopyranose [cytosol]
   Genes: BOGFCJGL_03585

107. Lactose transport via proton aniport (periplasm)
   hydron [periplasm] + lactose [cytosol] -> hydron [cytosol] + lactose [periplasm]
   Genes: BOGFCJGL_02419 or BOGFCJGL_01721

108. Lactose transport via proton symport (periplasm)
   hydron [periplasm] + lactose [periplasm] -> hydron [cytosol] + lactose [cytosol]
   Genes: BOGFCJGL_04580

109. D-glucose transport in via proton symport (periplasm)
   D-glucopyranose [periplasm] + hydron [periplasm] -> D-glucopyranose [cytosol] + hydron [cytosol]
   Genes: BOGFCJGL_00903

110. xanthine transport in via proton symport (periplasm)
   hydron [periplasm] + 7H-xanthine [periplasm] -> hydron [cytosol] + 7H-xanthine [cytosol]
   Genes: BOGFCJGL_00966 or BOGFCJGL_00040 or BOGFCJGL_00961

111. xanthine reversible transport (periplasm)
   7H-xanthine [periplasm] <-> 7H-xanthine [cytosol]

112. guanine transport in via proton symport (periplasm)
   guanine [periplasm] + hydron [periplasm] -> guanine [cytosol] + hydron [cytosol]
   Genes: BOGFCJGL_00040

113. Guanine transport via diffusion (periplasm)
   guanine [periplasm] <-> guanine [cytosol]
   Genes: BOGFCJGL_00964 or BOGFCJGL_03753

114. formate transport via proton symport (uptake only, periplasm)
   formate [periplasm] + hydron [periplasm] -> formate [cytosol] + hydron [cytosol]
   Genes: BOGFCJGL_03218 or BOGFCJGL_01367

115. formate transport via diffusion (cytoplasm to periplasm)
   formate [cytosol] -> formate [periplasm]
   Genes: BOGFCJGL_03218 or BOGFCJGL_01367

116. manganese (Mn+2) transport in via proton symport (periplasm)
   hydron [periplasm] + manganese(2+) [periplasm] -> hydron [cytosol] + manganese(2+) [cytosol]
   Genes: BOGFCJGL_01471

117. manganese transport in via permease (no H+)
   manganese(2+) [cytosol] -> manganese(2+) [periplasm]
   Genes: BOGFCJGL_02101

118. L-homoserineserine efflux via proton symport
   hydron [periplasm] + L-homoserine [cytosol] -> hydron [cytosol] + L-homoserine [periplasm]
   Genes: BOGFCJGL_05046 or BOGFCJGL_03498

119. uracil transport in via proton symport (periplasm)
   hydron [periplasm] + uracil [periplasm] -> hydron [cytosol] + uracil [cytosol]
   Genes: BOGFCJGL_01362 or BOGFCJGL_03119

120. uracil export via facillitated diffusion (periplasm)
   uracil [cytosol] -> uracil [periplasm]

121. guanosine transport in via proton symport (periplasm)
   guanosine [periplasm] + hydron [periplasm] -> guanosine [cytosol] + hydron [cytosol]
   Genes: BOGFCJGL_00879

122. guanosine transport out via proton antiport (periplasm)
   guanosine [cytosol] + hydron [periplasm] -> guanosine [periplasm] + hydron [cytosol]
   Genes: BOGFCJGL_03316

123. 2,3-diaminopropionate transport in via proton symport
   2,3-diaminopropionate [periplasm] + hydron [periplasm] -> 2,3-diaminopropionate [cytosol] + hydron [cytosol]

124. Glycine betaine transport via proton symport (periplasm)
   glycine betaine [periplasm] + hydron [periplasm] -> glycine betaine [cytosol] + hydron [cytosol]
   Genes: BOGFCJGL_02123 or BOGFCJGL_03795

125. Glycine betaine transport via proton antiport (periplasm)
   glycine betaine [cytosol] + hydron [periplasm] -> glycine betaine [periplasm] + hydron [cytosol]
   Genes: BOGFCJGL_01965

126. Glycine betaine transport via ABC system (periplasm)
   ATP(4-) [cytosol] + glycine betaine [periplasm] + H2O [cytosol] -> ADP(3-) [cytosol] + glycine betaine [cytosol] + hydron [cytosol] + phosphate [cytosol]
   Genes: (BOGFCJGL_01759 and BOGFCJGL_01761 and BOGFCJGL_01760 and BOGFCJGL_01762) or (BOGFCJGL_01180 and BOGFCJGL_01178 and BOGFCJGL_01179)

127. D-serine transport in via proton symport (periplasm)
   hydron [periplasm] + D-serine [periplasm] -> hydron [cytosol] + D-serine [cytosol]
   Genes: BOGFCJGL_03974

128. L-threonine efflux transport via proton antiport (periplasm)
   hydron [periplasm] + L-threonine zwitterion [cytosol] -> hydron [cytosol] + L-threonine zwitterion [periplasm]
   Genes: BOGFCJGL_05046 or BOGFCJGL_03497

129. L-threonine transport via ABC system (periplasm)
   ATP(4-) [cytosol] + H2O [cytosol] + L-threonine zwitterion [periplasm] -> ADP(3-) [cytosol] + hydron [cytosol] + phosphate [cytosol] + L-threonine zwitterion [cytosol]
   Genes: BOGFCJGL_00282 and BOGFCJGL_00283 and BOGFCJGL_00278 and BOGFCJGL_00281 and BOGFCJGL_00284

130. L-threonine  via sodium symport (periplasm)
   sodium(1+) [periplasm] + L-threonine zwitterion [periplasm] -> sodium(1+) [cytosol] + L-threonine zwitterion [cytosol]
   Genes: BOGFCJGL_00623

131. L-threonine reversible transport via proton symport (periplasm)
   hydron [periplasm] + L-threonine zwitterion [periplasm] -> hydron [cytosol] + L-threonine zwitterion [cytosol]
   Genes: BOGFCJGL_00598

132. Orotate transport via proton symport (2 H) (periplasm)
   2 hydron [periplasm] + orotate [periplasm] -> 2 hydron [cytosol] + orotate [cytosol]
   Genes: BOGFCJGL_00177

133. D-Malate transport via proton symport (2 H) (periplasm)
   2 hydron [periplasm] + (R)-malate(2-) [periplasm] -> 2 hydron [cytosol] + (R)-malate(2-) [cytosol]
   Genes: BOGFCJGL_00177

134. choline transport via proton symport (periplasm)
   choline [periplasm] + hydron [periplasm] -> choline [cytosol] + hydron [cytosol]
   Genes: BOGFCJGL_04551 or BOGFCJGL_02123

135. choline transport via proton antiport (periplasm)
   choline [cytosol] + hydron [periplasm] -> choline [periplasm] + hydron [cytosol]
   Genes: BOGFCJGL_01965

136. choline transport via ABC system (periplasm)
   ATP(4-) [cytosol] + choline [periplasm] + H2O [cytosol] -> ADP(3-) [cytosol] + choline [cytosol] + hydron [cytosol] + phosphate [cytosol]
   Genes: BOGFCJGL_01761 and BOGFCJGL_01762 and BOGFCJGL_01759 and BOGFCJGL_01760

137. Fructoselysine transport via proton symport (periplasm)
   fructosyllysine(1+) [periplasm] + hydron [periplasm] -> fructosyllysine(1+) [cytosol] + hydron [cytosol]
   Genes: BOGFCJGL_00360

138. L-phenylalanine transport out (periplasm)
   L-phenylalanine zwitterion [cytosol] -> L-phenylalanine zwitterion [periplasm]
   Genes: BOGFCJGL_02477

139. L-tyrosine transport out (periplasm)
   L-tyrosine [cytosol] -> L-tyrosine [periplasm]
   Genes: BOGFCJGL_02477

140. L-tryptophan transport out (periplasm)
   L-tryptophan zwitterion [cytosol] -> L-tryptophan zwitterion [periplasm]
   Genes: BOGFCJGL_02477

Subsystem: Transport, Inner Membrane